Reactions with no subsystem in an organism or community that the file does not name
Subsystem of ModelinRefCondition_trp_L_c (bgoli/cbmpy-dev), a genome-scale metabolic model of an organism or community that the file does not name. It holds 47 reactions.

1. BiomassLipid
   0.13211 Digalactosyl-diacylglycerol(n-C16) + 0.009757 Digalactosyl-diacylglycerol(n-C16_1) + 0.00226 Digalactosyl-diacylglycerol(n-C18_0) + 0.002953 Digalactosyl-diacylglycerol(n-C18_1) + 0.002953 Digalactosyl-diacylglycerol(n-C18_1) + 0.033727 Digalactosyl-diacylglycerol(n-C18_2) + 0.073361 Digalactosyl-diacylglycerol(n-C18_3) + 0.000963 Digalactosyl-diacylglycerol(n-C18_3) + 0.00398 Digalactosyl-diacylglycerol(n-C18_4) + 0.192938 1,2-Diacyl-3-beta-D-galactosyl-sn-glycerol (n-C16) + 0.01123 1,2-Diacyl-3-beta-D-galactosyl-sn-glycerol (n-C16_1) + 0.000497 1,2-Diacyl-3-beta-D-galactosyl-sn-glycerol (n-C18_0) + 0.004602 1,2-Diacyl-3-beta-D-galactosyl-sn-glycerol (n-C18_1) + 0.004602 1,2-Diacyl-3-beta-D-galactosyl-sn-glycerol (n-C18_1) + 0.061434 1,2-Diacyl-3-beta-D-galactosyl-sn-glycerol (n-C18_2) + 0.091587 1,2-Diacyl-3-beta-D-galactosyl-sn-glycerol (n-C18_3) + 0.00046 1,2-Diacyl-3-beta-D-galactosyl-sn-glycerol (n-C18_3) + 0.002761 1,2-Diacyl-3-beta-D-galactosyl-sn-glycerol (n-C18_4) + 0.05087 Phosphatidylglycerol (dihexadecanoyl, n-C16_0) + 0.000867 Phosphatidylglycerol (dihexadec-9-enoyl, n-C16_1) + 0.001744 Phosphatidylglycerol (dioctadecanoyl, n-C18_0) + 0.003246 Phosphatidylglycerol (dioctadec-9-enoyl, n-C18_1) + 0.003246 Phosphatidylglycerol (dioctadec-enoyl, n-C18_1) + 0.032967 Phosphatidylglycerol (dioctadec-9-12-dienoyl, n-C18_2) + 6e-06 Phosphatidylglycerol (dioctadec-6-9-12-trienoyl, n-C18_3) + 0.008236 Phosphatidylglycerol (dioctadec-9-12-15-trienoyl, n-C18_3) + 6e-06 Phosphatidylglycerol (dioctadec-6-9-12-15-tetraenoyl, n-C18_4) + 0.151958 Sulfoquinovosyldiacylglycerol (n-C16_0) + 0.017555 Sulfoquinovosyldiacylglycerol (n-C16_1) + 0.003336 Sulfoquinovosyldiacylglycerol (n-C18_0) + 0.01952 Sulfoquinovosyldiacylglycerol (n-C18_1) + 0.01952 Sulfoquinovosyldiacylglycerol (n-C18_1) + 0.051887 Sulfoquinovosyldiacylglycerol (n-C18_2) + 0.001606 Sulfoquinovosyldiacylglycerol (n-C18_3) + 0.002224 Sulfoquinovosyldiacylglycerol (n-C18_3) + 6e-06 Sulfoquinovosyldiacylglycerol (n-C18_4) => Biomass Lipid  (cytosol)

2. BiomassMixo
   4.60008 Biomass Protein [cytosol] + 0.100827 Biomass DNA [cytosol] + 0.530238 Biomass RNA [cytosol] + 0.025228 Biomass Peptidoglycan [periplasm] + 0.025228 Biomass LPS [cytosol] + 0.157195 Biomass Lipid [cytosol] + 0.0684302 Biomass Soluble Pool [cytosol] + 0.232742 Biomass Ion [cytosol] + 0.0109472 Biomass Pigment [cytosol] + 16.8801 ATP [cytosol] + 12.28 H2O [cytosol] => 16.8801 ADP [cytosol] + 16.8801 H+ [cytosol] + 16.8725 Phosphate [cytosol]

3. BiomassHetero
   4.60008 Biomass Protein [cytosol] + 0.100827 Biomass DNA [cytosol] + 0.530238 Biomass RNA [cytosol] + 0.025228 Biomass Peptidoglycan [periplasm] + 0.025228 Biomass LPS [cytosol] + 0.157195 Biomass Lipid [cytosol] + 0.0684302 Biomass Soluble Pool [cytosol] + 0.232742 Biomass Ion [cytosol] + 0.0109472 Biomass Pigment [cytosol] + 17.7001 ATP [cytosol] + 13.1 H2O [cytosol] => 17.7001 ADP [cytosol] + 17.7001 H+ [cytosol] + 17.6925 Phosphate [cytosol]

4. BiomassAuto
   4.60008 Biomass Protein [cytosol] + 0.100827 Biomass DNA [cytosol] + 0.530238 Biomass RNA [cytosol] + 0.025228 Biomass Peptidoglycan [periplasm] + 0.025228 Biomass LPS [cytosol] + 0.157195 Biomass Lipid [cytosol] + 0.0684302 Biomass Soluble Pool [cytosol] + 0.232742 Biomass Ion [cytosol] + 0.0109472 Biomass Pigment [cytosol] + 0.21031 Biomass Glycogen [cytosol] + 31.8401 ATP [cytosol] + 27.24 H2O [cytosol] => 31.8401 ADP [cytosol] + 31.8401 H+ [cytosol] + 31.8325 Phosphate [cytosol]

5. BiomassGlycogen
   Glycogen => Biomass Glycogen  (cytosol)

6. DNA (cytosine-5-)-methyltransferase
   S-Adenosyl-L-methionine + DNA => H+ + S-Adenosyl-L-homocysteine + DNA 5-methylcytosine  (cytosol)

7. hydroxypyruvate reductase (NADH)
   H+ + NADH + Hydroxypyruvate => NAD+ + (R)-Glycerate  (cytosol)

8. aldehyde dehydrogenase (acetaldehyde, NAD)
   NAD+ + H2O + Acetaldehyde <=> 2 H+ + NADH + Acetate  (cytosol)

9. ornithine transacetylase reversible
   L-Glutamate + N2-Acetyl-L-ornithine <=> N-Acetyl-L-glutamate + Ornithine  (cytosol)

10. MNXR6118
   dTDPglucose <=> dTDPgalactose  (cytosol)

11. MNXR33817
   CTP + D-Glucose 1-phosphate + H+ => CDPglucose + Diphosphate  (cytosol)

12. acetohydroxy acid isomeroreductase
   H+ + NADPH + (S)-2-Acetolactate => NADP+ + (R)-2,3-Dihydroxy-3-methylbutanoate  (cytosol)

13. acetyl-CoA carboxylase, reversible reaction
   ATP + Acetyl-CoA + Bicarbonate <=> ADP + H+ + Malonyl-CoA + Phosphate  (cytosol)

14. BiomassSolubleP
   0.309673 Chlorophyll a + 0.0032588 5-Methyltetrahydrofolate + 0.000782257 Undecaprenyl diphosphate + 0.0985574 Spermidine + 0.0240303 Phylloquinone + 0.00143602 Succinyl-CoA + 0.00326318 5,10-Methylenetetrahydrofolate + 0.0032588 Reduced glutathione + 0.0032588 Heme O + 0.0032588 Heme A + 0.00326362 Protoheme + 0.00326318 FAD + 0.0032588 S-Adenosyl-L-methionine + 0.000652738 NADH + 0.0261098 NAD+ + 0.0048955 NADPH + 0.00163188 NADP+ + 0.00407715 Acetyl-CoA + 0.000456918 Malonyl-CoA + 0.00244775 CoA + 0.00326362 Riboflavin + 0.0032588 Adenosylcobalamin + 0.486189 Putrescine + 0.0032588 10-Formyltetrahydrofolate + 0.00326362 5,6,7,8-Tetrahydrofolate + 0.0032588 chorismate => Biomass Soluble Pool  (cytosol)

15. B-ketotiolase
   2 Acetyl-CoA => Acetoacetyl-CoA + CoA  (cytosol)

16. thiamine-phosphate kinase
   ATP + Thiamin monophosphate <=> ADP + Thiamine diphosphate  (cytosol)

17. MNXR7081
   5-Guanidino-2-oxopentanoate => 4-Guanidinobutanal + CO2  (cytosol)

18. 1-(5-phosphoribosyl)-5-[(5-phosphoribosylamino)methylideneamino)imidazole-4-carboxamide isomerase (irreversible)
   1-(5-Phosphoribosyl)-5-[(5-phosphoribosylamino)methylideneamino]imidazole-4-carboxamide => 5-[(5-phospho-1-deoxyribulos-1-ylamino)methylideneamino]-1-(5-phosphoribosyl)imidazole-4-carboxamide  (cytosol)

19. ferredoxin_thioredoxin reductase, EC 1.8.7.2
   2 H+ + 2 Reduced ferredoxin + Oxidized thioredoxin => 2 Oxidized ferredoxin + Reduced thioredoxin  (cytosol)

20. 23BDD
   R-Acetoin + NADPH + H+ <=> NADP+ + butane-2,3-diol  (cytosol)

21. ketol-acid reductoisomerase (2-Aceto-2-hydroxybutanoate)
   H+ + NADPH + (S)-2-Aceto-2-hydroxybutanoate => NADP+ + (R)-2,3-Dihydroxy-3-methylpentanoate  (cytosol)

22. MNXR15637
   5,10-Methenyltetrahydrofolate + N1-(5-Phospho-D-ribosyl)glycinamide + H2O => 2 H+ + 5,6,7,8-Tetrahydrofolate + N2-Formyl-N1-(5-phospho-D-ribosyl)glycinamide  (cytosol)

23. MNXR33992
   H2O + L-Glutamate + H+ + 2,3,4,5-Tetrahydrodipicolinate => LL-2,6-Diaminoheptanedioate + 2-Oxoglutarate  (cytosol)

24. ACONT1
   Citrate <=> H2O + cis-Aconitate  (cytosol)

25. ACONT2
   cis-Aconitate + H2O <=> Isocitrate  (cytosol)

26. shikimate dehydrogenase
   H+ + NADPH + 3-Dehydroshikimate => NADP+ + Shikimate  (cytosol)

27. Glycolate oxidase (nadh)
   NAD+ + Glycolate => H+ + NADH + Glyoxylate  (cytosol)

28. serine-glyoxilate aminotransferase(2)
   L-Alanine + Glyoxylate <=> Pyruvate + Glycine  (cytosol)

29. BiomassProtein
   0.0849442 L-Alanine + 0.050423 L-Arginine + 0.0405602 L-Asparagine + 0.050323 L-Aspartate + 0.00996374 L-Cysteine + 0.0556556 L-Glutamine + 0.0605881 L-Glutamate + 0.0738726 Glycine + 0.018619 L-Histidine + 0.0628011 L-Isoleucine + 0.114131 L-Leucine + 0.0418688 L-Lysine + 0.0196255 L-Methionine + 0.040158 L-Phenylalanine + 0.0513274 L-Proline + 0.0580707 L-Serine + 0.0549512 L-Threonine + 0.0154991 L-Tryptophan + 0.0291865 L-Tyrosine + 0.0674315 L-Valine + 4.32 ATP + 4.32 H2O => 4.32 ADP + 4.32 Phosphate + 4.32 H+ + Biomass Protein  (cytosol)

30. L-alanine dehydrogenase
   H+ + NADH + Pyruvate + Ammonium => NAD+ + H2O + L-Alanine  (cytosol)

31. Acetyl-CoA ACP transacylase
   acyl carrier protein + Acetyl-CoA <=> CoA + Acetyl-ACP  (cytosol)

32. Glucose-6-phosphate isomerase (2)
   D-Glucose 6-phosphate <=> D-Fructose 6-phosphate  (cytosol)

33. protochlorophyllide oxidoreductase
   H+ + NADPH + Protochlorophyllide => NADP+ + Chlorophyllide a  (cytosol)

34. BiomassIon
   0.726986 potassium + 0.0488094 Ammonium + 0.0325395 magnesium + 0.0193863 Calcium + 0.0292857 Fe2+ + 0.0292857 Fe3+ + 0.0129242 Cu2+ + 0.0130144 Mn2+ + 0.0130157 Molybdate + 0.0130157 Co2+ + 0.0129242 Zinc + 0.0162712 Sulfate + 0.0162712 Phosphate + 0.0162712 Sodium => Biomass Ion  (cytosol)

35. dihydoorotic acid dehydrogenase
   O2 + (S)-Dihydroorotate <=> Hydrogen peroxide + Orotate  (cytosol)

36. threonine-phosphate synthase
   ATP + L-Threonine => ADP + H+ + L-Threonine O-3-phosphate  (cytosol)

37. 3-phosphoshikimate 1-carboxyvinyltransferase, irreversible
   Phosphoenolpyruvate + Shikimate 5-phosphate => Phosphate + 5-O-(1-Carboxyvinyl)-3-phosphoshikimate  (cytosol)

38. BiomassDNA
   0.260952 dATP + 0.23825 dCTP + 0.238944 dGTP + 0.261854 dTTP + 3.36 ATP + 3.36 H2O => 3.36 ADP + 3.36 Phosphate + 3.36 H+ + Diphosphate + Biomass DNA  (cytosol)

39. L-Arginine deiminase
   H2O + L-Arginine => Ammonium + L-Citrulline  (cytosol)

40. BiomassRNA
   2.66686 ATP + 0.259035 UTP + 0.234046 CTP + 0.250058 GTP + 2.41 H2O => 2.41 ADP + 2.41 Phosphate + 2.41 H+ + Diphosphate + Biomass RNA  (cytosol)

41. O-Acetyl-L-homoserine acetate-lyase (adding methanethiol)
   Hydrogen sulfide + O Acetyl L homoserine => H+ + Acetate + L-Homocysteine  (cytosol)

42. BiomassLPS
   Lipid A Disaccharide => Biomass LPS  (cytosol)

43. 3-hydroxyisobutyrate dehydrogenase
   NAD+ + 3-Hydroxy-2-methylpropanoate => H+ + NADH + (S)-Methylmalonate semialdehyde  (cytosol)

44. BiomassPigment
   0.147453 gamma-Carotene + 0.31261 beta-Carotene + 0.265419 Zeaxanthin + 0.230031 Echinenone + 0.00132253 gamma-Tocopherol + 0.0240463 alpha-Tocopherol + 0.0204399 delta-Tocopherol + 0.00132253 beta-Tocopherol => Biomass Pigment  (cytosol)

45. deoxyadenylate kinase
   ATP + dAMP <=> ADP + dADP  (cytosol)

46. glyceraldehyde-3-phosphate dehydrogenase
   NAD+ + Phosphate + Glyceraldehyde 3-phosphate => H+ + NADH + 3-Phospho-D-glyceroyl phosphate  (cytosol)

47. dethiobiotin synthase
   ATP + CO2 + 7,8-Diaminononanoate <=> ADP + 3 H+ + Phosphate + Dethiobiotin  (cytosol)